784.27 (emmamglass/PATHGENN): Valine, leucine and isoleucine degradation
Organism: Orientia tsutsugamushi
5 reactions and 7 genes.
The model file names no subsystems; reactions are grouped by the subsystem or pathway that their identifiers have in BiGG, VMH, KEGG or MetaCyc, so a group may be only a fragment of its pathway.
Identifiers like rms:RMA_0985 are KEGG genes, often of other species, which seem to stand in for this genome's matching genes.

1. Propionyl-Coa Carboxylase, EC 6.4.1.3
   Propionyl-CoA + H2CO3 + ATP → D-methylmalonyl-CoA + ADP + Phosphate + H+  (cytosol)
   Genes: rms:RMA_0985 or ren:EF513_02060 or rcm:A1E_01675 or rco:RC0960 or rmc:RMONA_04460 or rbt:NOVO_07490

2. Valine Transaminase, EC 2.6.1.42, 2.6.1.6
   L-Valine + 2-Oxoglutarate ⇌ 3-Methyl-2-oxobutanoate + L-Glutamate  (cytosol)
   Genes: ott:OTT_0082

3. Isoleucine Transaminase, EC 2.6.1.42
   L-Isoleucine + 2-Oxoglutarate ⇌ 3MOP + L-Glutamate  (cytosol)
   Genes: ott:OTT_0082

4. BRANCHED-CHAINAMINOTRANSFERLEU-RXN, EC 2.6.1.42, 2.6.1.6, 2.6.1.67
   L-Leucine + 2-Oxoglutarate ⇌ 4MOP + L-Glutamate  (cytosol)
   Genes: ott:OTT_0082

5. 3-Methyl-2-Oxobutanoate:Ferredoxin Oxidoreductase (Decarboxylating;Coa-2-Methylpropanoylating), EC 1.2.7.7
   CoA + 3-Methyl-2-oxobutanoate + 2 Oxidizedferredoxin ⇌ Isobutyryl-CoA + CO2 + H+ + 2 Reducedferredoxin  (cytosol)

Genes: rms:RMA_0985, ren:EF513_02060, rcm:A1E_01675, rco:RC0960, rmc:RMONA_04460, rbt:NOVO_07490, ott:OTT_0082